Atrazine degradation in Fructilactobacillus sanfranciscensis
Subsystem of Lactobacillus sanfranciscensis DSM 20451 (Tjmoutinho/Lactobacillus), a genome-scale metabolic model of Fructilactobacillus sanfranciscensis. It holds 4 reactions and 2 genes.
The model file names no subsystems; reactions are grouped by the subsystem or pathway that their identifiers have in BiGG, VMH, KEGG or MetaCyc, so a group may be only a fragment of its pathway.

reaction | equation | compartment | EC | gene rule | PMID
rxn04779_c: rxn04779 | H2O + H+ + Cyromazine <-> NH3 + N-Cyclopropylammeline | cytosol | 3.5.4.- | 1423800_._3_._peg_._103 | -
rxn04780_c: rxn04780 | H2O + H+ + N-Cyclopropylammeline <-> NH3 + N-Cyclopropylammelide | cytosol | 3.5.4.- | 1423800_._3_._peg_._103 | -
rxn04781_c: rxn04781 | H2O + H+ + N-Cyclopropylammelide <-> Cyanuric acid + Cyclopropylamine | cytosol | 3.5.4.- | 1423800_._3_._peg_._103 | -
rxn03849_c: biuret amidohydrolase | H2O + Biuret <-> NH3 + Allophanate | cytosol | 3.5.1.84 | 1423800_._3_._peg_._118 | -

Genes: 1423800_._3_._peg_._103, 1423800_._3_._peg_._118